Pathway: Metabolic pathways - Penicillium oxalicum (part 7 of 9)
KEGG pathway pou01100
Organism: Penicillium oxalicum (Eukaryotes > Fungi > Ascomycetes > Eurotiomycetes)
Derived from the reference map by orthology, which does not show that the pathway is active here.
Only part of this genome's gene assignments is listed here.

## Further reactions
Deoxyadenosine <=> Deoxyinosine. Deoxyadenosine + H2O <=> Deoxyinosine + Ammonia (R02556, EC 3.5.4.4). Catalysed by adenosine deaminase CECR1: POX_a01820.
Deoxyadenosine <=> Adenine. Deoxyadenosine + Orthophosphate <=> Adenine + 2-Deoxy-D-ribose 1-phosphate (R02557, EC 2.4.2.1). Catalysed by purine-nucleoside phosphorylase: POX_c04460.
Sulfite <=> Sulfate. Sulfite + Oxygen + H2O <=> Sulfate + Hydrogen peroxide (R00533, EC 1.8.3.1). Catalysed by sulfite oxidase: POX_a01123, POX_b03469, POX_c04306.
Hydrogen sulfide <=> S-Sulfanylglutathione. Hydrogen sulfide + Glutathione + Quinone <=> S-Sulfanylglutathione + Hydroquinone (R11929, EC 1.8.5.8). Catalysed by eukaryotic sulfide quinone oxidoreductase: POX_a01009.
L-Methionine <=> L-Methionine S-oxide. L-Methionine + Thioredoxin disulfide + H2O <=> L-Methionine S-oxide + Thioredoxin (R02025, EC 1.8.4.14). Catalysed by L-methionine (R)-S-oxide reductase: POX_b03290.
1-(5'-Phosphoribosyl)-5-amino-4-imidazolecarboxamide <=> 5-Amino-4-imidazolecarboxyamide. 1-(5'-Phosphoribosyl)-5-amino-4-imidazolecarboxamide + Diphosphate <=> 5-Amino-4-imidazolecarboxyamide + 5-Phospho-alpha-D-ribose 1-diphosphate (R04378, EC 2.4.2.7). Catalysed by adenine phosphoribosyltransferase: POX_b02107.
Hypoxanthine <=> Adenine. Adenine + H2O <=> Hypoxanthine + Ammonia (R01244, EC 3.5.4.2). Catalysed by adenine deaminase: POX_f08422.
Hypoxanthine <=> Deoxyinosine. Deoxyinosine + Orthophosphate <=> Hypoxanthine + 2-Deoxy-D-ribose 1-phosphate (R02748, EC 2.4.2.1). Catalysed by purine-nucleoside phosphorylase: POX_c04460.
Dimethylallyl diphosphate <=> tRNA containing 6-isopentenyladenosine. Dimethylallyl diphosphate + tRNA adenine <=> Diphosphate + tRNA containing 6-isopentenyladenosine (R01122, EC 2.5.1.75). Catalysed by tRNA dimethylallyltransferase: POX_c04481.
3-Methyl-2-oxobutanoic acid <=> [Dihydrolipoyllysine-residue (2-methylpropanoyl)transferase] S-(2-methylpropanoyl)dihydrolipoyllysine. 3-Methyl-2-oxobutanoic acid + Enzyme N6-(lipoyl)lysine <=> [Dihydrolipoyllysine-residue (2-methylpropanoyl)transferase] S-(2-methylpropanoyl)dihydrolipoyllysine + CO2 (R01701, EC 1.2.4.4). Catalysed by 2-oxoisovalerate dehydrogenase E1 component subunit alpha: POX_a01165; 2-oxoisovalerate dehydrogenase E1 component subunit beta: POX_a00933.
2-Oxobutanoate <=> 2-(alpha-Hydroxypropyl)thiamine diphosphate. 2-Oxobutanoate + Thiamin diphosphate <=> 2-(alpha-Hydroxypropyl)thiamine diphosphate + CO2 (R10996, EC 1.2.4.4). Catalysed by 2-oxoisovalerate dehydrogenase E1 component subunit alpha: POX_a01165; 2-oxoisovalerate dehydrogenase E1 component subunit beta: POX_a00933.
2-(alpha-Hydroxypropyl)thiamine diphosphate <=> Enzyme N6-(S-propyldihydrolipoyl)lysine. 2-(alpha-Hydroxypropyl)thiamine diphosphate + Enzyme N6-(lipoyl)lysine <=> Enzyme N6-(S-propyldihydrolipoyl)lysine + Thiamin diphosphate (R10997, EC 1.2.4.4). Catalysed by 2-oxoisovalerate dehydrogenase E1 component subunit alpha: POX_a01165; 2-oxoisovalerate dehydrogenase E1 component subunit beta: POX_a00933.
(S)-3-Methyl-2-oxopentanoic acid <=> [Dihydrolipoyllysine-residue (2-methylpropanoyl)transferase] S-(2-methylbutanoyl)dihydrolipoyllysine. (S)-3-Methyl-2-oxopentanoic acid + Enzyme N6-(lipoyl)lysine <=> [Dihydrolipoyllysine-residue (2-methylpropanoyl)transferase] S-(2-methylbutanoyl)dihydrolipoyllysine + CO2 (R04225, EC 1.2.4.4). Catalysed by 2-oxoisovalerate dehydrogenase E1 component subunit alpha: POX_a01165; 2-oxoisovalerate dehydrogenase E1 component subunit beta: POX_a00933.
(S)-2-Methylbutanoyl-CoA <=> [Dihydrolipoyllysine-residue (2-methylpropanoyl)transferase] S-(2-methylbutanoyl)dihydrolipoyllysine. (S)-2-Methylbutanoyl-CoA + Enzyme N6-(dihydrolipoyl)lysine <=> CoA + [Dihydrolipoyllysine-residue (2-methylpropanoyl)transferase] S-(2-methylbutanoyl)dihydrolipoyllysine (R03174, EC 2.3.1.168). Catalysed by 2-oxoisovalerate dehydrogenase E2 component (dihydrolipoyl transacylase): POX_a01428.
D-Fructose <=> D-Fructose 6-phosphate. ATP + D-Fructose <=> ADP + D-Fructose 6-phosphate (R00760, EC 2.7.1.1). Catalysed by hexokinase: POX_a00851, POX_c04316, POX_f07507, POX_f07661, POX_f07727.
D-Fructose <=> D-Fructose 1-phosphate. ATP + D-Fructose <=> ADP + D-Fructose 1-phosphate (R00866, EC 2.7.1.3). Catalysed by ketohexokinase: POX_b03377.
D-Fructose 1-phosphate <=> Glycerone phosphate. D-Fructose 1-phosphate <=> Glycerone phosphate + D-Glyceraldehyde (R02568, EC 4.1.2.13). Catalysed by fructose-bisphosphate aldolase, class II: POX_b03125, POX_d05530.
alpha-D-Glucose <=> beta-D-Glucose (R01602, EC 5.1.3.3). Catalysed by aldose 1-epimerase: POX_b02842, POX_g09095.
beta-D-Glucose <=> beta-D-Glucose 6-phosphate. ATP + beta-D-Glucose <=> ADP + beta-D-Glucose 6-phosphate (R01600, EC 2.7.1.1). Catalysed by hexokinase: POX_a00851, POX_c04316, POX_f07507, POX_f07661, POX_f07727.
alpha-D-Glucose <=> Dextrin. Dextrin + H2O <=> D-Glucose + Dextrin (R01791, EC 3.2.1.10, 3.2.1.3). Catalysed by glucoamylase: POX_a00573, POX_b02418; oligo-1,6-glucosidase: POX_f08248.
Cytidine <=> Uridine. Cytidine + H2O <=> Uridine + Ammonia (R01878, EC 3.5.4.5). Catalysed by cytidine deaminase: POX_d05906.
Uridine <=> Uracil. Uridine + H2O <=> Uracil + D-Ribose (R01080, EC 3.2.2.3). Catalysed by uridine nucleosidase: POX_e06805.
Uracil <=> Cytosine. Cytosine + H2O <=> Uracil + Ammonia (R00974, EC 3.5.4.1). Catalysed by cytosine/creatinine deaminase: POX_e07000.
Malonate <=> Malonyl-CoA. ATP + Malonate + CoA <=> AMP + Diphosphate + Malonyl-CoA (R12300, EC 6.2.1.76, 6.2.1.-). Catalysed by malonyl-CoA/methylmalonyl-CoA synthetase: POX_c03552, POX_f08211.
Uracil <=> Pseudouridine 5'-phosphate. Uracil + D-Ribose 5-phosphate <=> Pseudouridine 5'-phosphate + H2O (R01055, EC 4.2.1.70). Catalysed by pseudouridylate synthase / pseudouridine kinase: POX_f07741.
CMP <=> Cytidine. ATP + Cytidine <=> ADP + CMP (R00513, EC 2.7.1.48). Catalysed by uridine kinase: POX_d05841.
CMP <=> Cytidine. UTP + Cytidine <=> UDP + CMP (R00516). Catalysed by uridine kinase: POX_d05841.
CMP <=> Cytidine. GTP + Cytidine <=> GDP + CMP (R00517, EC 2.7.1.48). Catalysed by uridine kinase: POX_d05841.
CMP <=> Cytidine. dATP + Cytidine <=> dADP + CMP (R01548). Catalysed by uridine kinase: POX_d05841.
CMP <=> Cytidine. dGTP + Cytidine <=> dGDP + CMP (R02091). Catalysed by uridine kinase: POX_d05841.
CMP <=> Cytidine. dCTP + Cytidine <=> dCDP + CMP (R02371). Catalysed by uridine kinase: POX_d05841.
CMP <=> Cytidine. dUTP + Cytidine <=> dUDP + CMP (R02372). Catalysed by uridine kinase: POX_d05841.
CTP <=> CDP. CTP + H2O <=> CDP + Orthophosphate (R00569, EC 3.6.1.5). Catalysed by Golgi apyrase: POX_d05202.
CDP <=> CMP. ATP + CMP <=> ADP + CDP (R00512, EC 2.7.4.14). Catalysed by UMP-CMP kinase: POX_c04323.
CDP <=> CMP. CDP + H2O <=> CMP + Orthophosphate (R00514, EC 3.6.1.5). Catalysed by Golgi apyrase: POX_d05202.
UTP <=> UDP. UTP + H2O <=> UDP + Orthophosphate (R00159, EC 3.6.1.5). Catalysed by Golgi apyrase: POX_d05202.
dUDP <=> dUMP. ATP + dUMP <=> ADP + dUDP (R02098, EC 2.7.4.9). Catalysed by dTMP kinase: POX_a00490.
dUMP <=> dCMP. dCMP + H2O <=> dUMP + Ammonia (R01663, EC 3.5.4.12). Catalysed by dCMP deaminase: POX_h09568.
D-Proline <=> 1-Pyrroline-2-carboxylate. D-Proline + Oxygen <=> 1-Pyrroline-2-carboxylate + Hydrogen peroxide (R02894, EC 1.4.3.3). Catalysed by D-amino-acid oxidase: POX_d05173, POX_d05210, POX_d06014, POX_e07171.
Cadaverine <=> 5-Aminopentanal. Cadaverine + H2O + Oxygen <=> 5-Aminopentanal + Ammonia + Hydrogen peroxide (R06740, EC 1.4.3.21). Catalysed by primary-amine oxidase: POX_a00301, POX_c04084, POX_f08031, POX_f08379, POX_g08539.
(S)-2,3,4,5-Tetrahydropyridine-2-carboxylate <=> L-Pipecolate. L-Pipecolate + Oxygen <=> (S)-2,3,4,5-Tetrahydropyridine-2-carboxylate + Hydrogen peroxide (R02204, EC 1.5.3.7). Catalysed by sarcosine oxidase / L-pipecolate oxidase: POX_a01045, POX_b03226, POX_g08928.
L-Serine <=> Dehydroalanine. L-Serine <=> Dehydroalanine + H2O (R00590, EC 4.3.1.17). Catalysed by L-serine/L-threonine ammonia-lyase: POX_b02308.
L-Serine <=> L-Cysteine. L-Serine + Hydrogen sulfide <=> L-Cysteine + H2O (R00891, EC 4.2.1.22). Catalysed by cystathionine beta-synthase: POX_f08136.
L-Serine <=> 5,10-Methylenetetrahydromethanopterin. L-Serine + 5,6,7,8-Tetrahydromethanopterin <=> 5,10-Methylenetetrahydromethanopterin + Glycine + H2O (R09099, EC 2.1.2.1). Catalysed by glycine hydroxymethyltransferase: POX_b02971, POX_f08195.
UDP-N-acetyl-alpha-D-glucosamine <=> Chitin. UDP-N-acetyl-alpha-D-glucosamine + Chitin <=> UDP + Chitin (R02335, EC 2.4.1.16). Catalysed by chitin synthase: POX_a00583, POX_a01306, POX_a01307, POX_a01921, POX_b02239, POX_c04135, POX_g08561, POX_g08784, POX_h09750.
Chitin <=> N-Acetyl-D-glucosamine. Chitin + H2O <=> N-Acetyl-D-glucosamine + Chitin (R01206, EC 3.2.1.14). Catalysed by chitinase: POX_a00449, POX_a00459, POX_a00482, POX_a01845, POX_b03032, POX_c04635, POX_c04698, POX_e07081, POX_f07338, POX_g08861, POX_g09061.
Chitosan <=> D-Glucosaminide. Chitosan + H2O <=> D-Glucosaminide + Chitosan (R02833, EC 3.2.1.132). Catalysed by chitosanase: POX_a01233, POX_b01943, POX_g09373.
Chitin <=> Chitobiose. Chitin + H2O <=> Chitobiose + Chitin (R02334, EC 3.2.1.14). Catalysed by chitinase: POX_a00449, POX_a00459, POX_a00482, POX_a01845, POX_b03032, POX_c04635, POX_c04698, POX_e07081, POX_f07338, POX_g08861, POX_g09061.
Chitobiose <=> N-Acetyl-D-glucosamine. Chitobiose + H2O <=> 2 N-Acetyl-D-glucosamine (R00022, EC 3.2.1.52). Catalysed by beta-N-acetylhexosaminidase: POX_b03114, POX_c04407; hexosaminidase: POX_h09834.
Uroporphyrinogen I <=> Coproporphyrinogen I. Uroporphyrinogen I <=> Coproporphyrinogen I + 4 CO2 (R04972, EC 4.1.1.37). Catalysed by uroporphyrinogen decarboxylase: POX_e06999.
Heme <=> Cytochrome c. Cytochrome c <=> Apocytochrome c + Heme (R02480, EC 4.4.1.17). Catalysed by cytochrome c heme-lyase: POX_b02171, POX_f07763.
Heme <=> Heme O. Heme + H2O + trans,trans-Farnesyl diphosphate <=> Heme O + Diphosphate (R07411, EC 2.5.1.141). Catalysed by heme o synthase: POX_b02365.
Heme O <=> Heme A. Heme O + H2O + 2 Acceptor <=> Heme A + 2 Reduced acceptor (R07412, EC 1.17.99.9). Catalysed by heme a synthase: POX_a01085.
L-Proline <=> Hydroxyproline. L-Proline + 2-Oxoglutarate + Oxygen <=> Hydroxyproline + Succinate + CO2 (R01252, EC 1.14.11.2). Catalysed by prolyl 4-hydroxylase: POX_b02775, POX_d06150.
Hydroxyproline <=> L-1-Pyrroline-3-hydroxy-5-carboxylate. Hydroxyproline + NAD+ <=> L-1-Pyrroline-3-hydroxy-5-carboxylate + NADH + H+ (R03291, EC 1.5.1.2). Catalysed by pyrroline-5-carboxylate reductase: POX_c04254, POX_e06911, POX_f08106.
Hydroxyproline <=> L-1-Pyrroline-3-hydroxy-5-carboxylate. Hydroxyproline + NADP+ <=> L-1-Pyrroline-3-hydroxy-5-carboxylate + NADPH + H+ (R03293, EC 1.5.1.2). Catalysed by pyrroline-5-carboxylate reductase: POX_c04254, POX_e06911, POX_f08106.
alpha-D-Ribose 1-phosphate <=> D-Ribose 5-phosphate (R01057, EC 5.4.2.2). Catalysed by phosphoglucomutase: POX_b03109, POX_g08943.
UMP <=> Uracil. UMP + Diphosphate <=> Uracil + 5-Phospho-alpha-D-ribose 1-diphosphate (R00966, EC 2.4.2.9). Catalysed by uracil phosphoribosyltransferase: POX_d05050, POX_e06354.
UMP <=> Uridine. UTP + Uridine <=> UDP + UMP (R00967). Catalysed by uridine kinase: POX_d05841.
UMP <=> Uridine. GTP + Uridine <=> GDP + UMP (R00968, EC 2.7.1.48). Catalysed by uridine kinase: POX_d05841.
UMP <=> Uridine. ITP + Uridine <=> IDP + UMP (R00970). Catalysed by uridine kinase: POX_d05841.
UMP <=> Uridine. dGTP + Uridine <=> dGDP + UMP (R01880). Catalysed by uridine kinase: POX_d05841.
UMP <=> Uridine. dTTP + Uridine <=> dTDP + UMP (R02097). Catalysed by uridine kinase: POX_d05841.
UMP <=> Uridine. dCTP + Uridine <=> dCDP + UMP (R02327). Catalysed by uridine kinase: POX_d05841.
UMP <=> Uridine. dUTP + Uridine <=> dUDP + UMP (R02332). Catalysed by uridine kinase: POX_d05841.
Riboflavin <=> FMN. FMN + H2O <=> Riboflavin + Orthophosphate (R00548, EC 3.1.3.2). Catalysed by acid phosphatase: POX_a01289, POX_a01370, POX_c03581, POX_d06028, POX_e06833, POX_f07567, POX_f08406, POX_g09266; tartrate-resistant acid phosphatase type 5: POX_d06112; low molecular weight phosphotyrosine protein phosphatase: POX_g08783.
Thiamin diphosphate <=> Thiamin triphosphate. Thiamin diphosphate + ADP <=> Thiamin triphosphate + AMP (R11319, EC 2.7.4.3). Catalysed by adenylate kinase: POX_e06390.
1-Phosphatidyl-D-myo-inositol <=> Inositol 1-phosphate. 1-Phosphatidyl-D-myo-inositol + H2O <=> Inositol 1-phosphate + 1,2-Diacyl-sn-glycerol (R03332, EC 3.1.4.11, 3.1.4.3, 4.6.1.13). Catalysed by phospholipase C: POX_c03944; 1-phosphatidylinositol phosphodiesterase: POX_a01423; phosphatidylinositol phospholipase C, delta: POX_c03628.
Inositol 1-phosphate <=> myo-Inositol. Inositol 1-phosphate + H2O <=> myo-Inositol + Orthophosphate (R01185, EC 3.1.3.25). Catalysed by myo-inositol-1(or 4)-monophosphatase: POX_d05554, POX_g09182.
myo-Inositol + CDP-diacylglycerol <=> 1-Phosphatidyl-D-myo-inositol. CDP-diacylglycerol + myo-Inositol <=> CMP + 1-Phosphatidyl-D-myo-inositol (R01802, EC 2.7.8.11). Catalysed by CDP-diacylglycerol--inositol 3-phosphatidyltransferase: POX_c03972.
1-Phosphatidyl-D-myo-inositol <=> 1-Phosphatidyl-1D-myo-inositol 3-phosphate. ATP + 1-Phosphatidyl-D-myo-inositol <=> ADP + 1-Phosphatidyl-1D-myo-inositol 3-phosphate (R03362, EC 2.7.1.137). Catalysed by phosphatidylinositol 3-kinase: POX_a00193.
1-Phosphatidyl-1D-myo-inositol 4-phosphate <=> 1-Phosphatidyl-D-myo-inositol 4,5-bisphosphate. 1-Phosphatidyl-D-myo-inositol 4,5-bisphosphate + H2O <=> 1-Phosphatidyl-1D-myo-inositol 4-phosphate + Orthophosphate (R04404, EC 3.1.3.36). Catalysed by inositol polyphosphate 5-phosphatase INPP5B/F: POX_a00335; synaptojanin: POX_h09595.
Menaquinone <=> Menaquinol. Menaquinone + H+ + NADH <=> Menaquinol + NAD+ (R02964, EC 1.6.5.2). Catalysed by NAD(P)H dehydrogenase (quinone): POX_e07079.
4-Hydroxybenzoate <=> Benzoate. Benzoate + [Reduced NADPH---hemoprotein reductase] + Oxygen <=> 4-Hydroxybenzoate + [Oxidized NADPH---hemoprotein reductase] + H2O (R01295, EC 1.14.14.92). Catalysed by benzoate 4-monooxygenase: POX_h09880.
2-Polyprenyl-6-methoxyphenol <=> 2-Polyprenyl-6-methoxy-1,4-benzoquinone. 2-Polyprenyl-6-methoxyphenol + Oxygen <=> 2-Polyprenyl-6-methoxy-1,4-benzoquinone + H2O (R08773, EC 1.14.13.-). Catalysed by 4-hydroxy-3-polyprenylbenzoate 5-hydroxylase / 2-methoxy-6-polyprenylphenol 4-hydroxylase: POX_a01616.
2-Polyprenyl-6-methoxy-1,4-benzoquinone <=> 2-Polyprenyl-3-methyl-6-methoxy-1,4-benzoquinone. 2-Polyprenyl-6-methoxy-1,4-benzoquinone + S-Adenosyl-L-methionine <=> 2-Polyprenyl-3-methyl-6-methoxy-1,4-benzoquinone + S-Adenosyl-L-homocysteine (R08774). Catalysed by 2-methoxy-6-polyprenyl-1,4-benzoquinol methylase: POX_a01173.
L-Homocysteine <=> L-Methionine. S-Methyl-L-methionine + L-Homocysteine <=> 2 L-Methionine (R11063, EC 2.1.1.10). Catalysed by homocysteine S-methyltransferase: POX_a00321.
Sucrose <=> D-Glucose + D-Fructose. Sucrose + H2O <=> D-Fructose + D-Glucose (R00801, EC 3.2.1.10, 3.2.1.20, 3.2.1.26). Catalysed by oligo-1,6-glucosidase: POX_f08248; alpha-glucosidase: POX_b03468, POX_c03853, POX_f08098, POX_g08885; beta-fructofuranosidase: POX_c04487, POX_h09501.
alpha,alpha-Trehalose <=> D-Glucose. alpha,alpha-Trehalose + H2O <=> 2 D-Glucose (R00010, EC 3.2.1.28). Catalysed by alpha,alpha-trehalase: POX_a01681; alpha,alpha-trehalase: POX_g09238.
UDP-glucose <=> alpha,alpha'-Trehalose 6-phosphate. UDP-glucose + alpha-D-Glucose 6-phosphate <=> UDP + alpha,alpha'-Trehalose 6-phosphate (R02737, EC 2.4.1.15). Catalysed by trehalose 6-phosphate synthase: POX_a01789, POX_g09230; trehalose 6-phosphate synthase/phosphatase: POX_g09119.
alpha,alpha'-Trehalose 6-phosphate <=> D-Glucose. H2O + alpha,alpha'-Trehalose 6-phosphate <=> D-Glucose + D-Glucose 6-phosphate (R00837, EC 3.2.1.93). Catalysed by trehalose-6-phosphate hydrolase: POX_g08885.
alpha,alpha'-Trehalose 6-phosphate <=> alpha,alpha-Trehalose. alpha,alpha'-Trehalose 6-phosphate + H2O <=> alpha,alpha-Trehalose + Orthophosphate (R02778, EC 3.1.3.12). Catalysed by trehalose 6-phosphate synthase/phosphatase: POX_g09119.
Cellulose <=> Cellobiose. Cellulose + H2O <=> Cellulose + Cellobiose (R02886, EC 3.2.1.91). Catalysed by cellulose 1,4-beta-cellobiosidase: POX_b02499, POX_d04867; cellulose 1,4-beta-cellobiosidase: POX_d05671.
Cellobiose <=> D-Glucose. Cellobiose + H2O <=> 2 D-Glucose (R00306, EC 3.2.1.21). Catalysed by beta-glucosidase: POX_a00455, POX_b03072, POX_c04019; beta-glucosidase: POX_a00284, POX_a00961, POX_e06434, POX_e06772, POX_f07624, POX_f08346, POX_g08536, POX_g09069.
Cellulose <=> Cellodextrin. Cellulose + H2O <=> Cellulose + Cellodextrin (R11307, EC 3.2.1.4). Catalysed by endoglucanase: POX_a00030, POX_a00764, POX_b02748, POX_c03950, POX_d04884, POX_f07846; cellulase: POX_d04883.
Cellodextrin <=> Cellobiose. Cellodextrin + (n-2) H2O <=> (n-2) D-Glucose + Cellobiose (R02887, EC 3.2.1.21). Catalysed by beta-glucosidase: POX_a00455, POX_b03072, POX_c04019; beta-glucosidase: POX_a00284, POX_a00961, POX_e06434, POX_e06772, POX_f07624, POX_f08346, POX_g08536, POX_g09069.
Cellodextrin <=> Cellobiose (R11308, EC 3.2.1.4, 3.2.1.91). Catalysed by endoglucanase: POX_a00030, POX_a00764, POX_b02748, POX_c03950, POX_d04884, POX_f07846; cellulose 1,4-beta-cellobiosidase: POX_b02499, POX_d04867; cellulase: POX_d04883; cellulose 1,4-beta-cellobiosidase: POX_d05671.
UDP-glucose <=> 1,3-beta-D-Glucan. UDP-glucose + 1,3-beta-D-Glucan <=> UDP + 1,3-beta-D-Glucan (R03118, EC 2.4.1.34). Catalysed by 1,3-beta-glucan synthase: POX_a01726.
1,3-beta-D-Glucan <=> D-Glucose. 1,3-beta-D-Glucan + H2O <=> D-Glucose + 1,3-beta-D-Glucan (R00308, EC 3.2.1.39, 3.2.1.58). Catalysed by glucan endo-1,3-beta-D-glucosidase: POX_e07138; glucan 1,3-beta-glucosidase: POX_a01229, POX_a01829, POX_c03771, POX_c04056, POX_e06836.
beta-D-Glucoside <=> D-Glucose. beta-D-Glucoside + H2O <=> D-Glucose + ROH (R03527, EC 3.2.1.21). Catalysed by beta-glucosidase: POX_a00455, POX_b03072, POX_c04019; beta-glucosidase: POX_a00284, POX_a00961, POX_e06434, POX_e06772, POX_f07624, POX_f08346, POX_g08536, POX_g09069.
D-Glucuronolactone <=> D-Glucarate. D-Glucuronolactone + NAD+ + 2 H2O <=> D-Glucarate + NADH + H+ (R02957, EC 1.2.1.3). Catalysed by aldehyde dehydrogenase (NAD+): POX_b02399, POX_d04855, POX_f08029, POX_g08854.
L-Xylulose <=> L-Arabitol. L-Arabitol + NAD+ <=> L-Xylulose + NADH + H+ (R01903, EC 1.1.1.12). Catalysed by L-arabinitol 4-dehydrogenase: POX_c03851.
O-Succinyl-L-homoserine <=> 2-Oxobutanoate. O-Succinyl-L-homoserine + H2O <=> 2-Oxobutanoate + Succinate + Ammonia (R00999, EC 2.5.1.48). Catalysed by cystathionine gamma-synthase: POX_f08212, POX_g09137.
O-Succinyl-L-homoserine <=> L-Homocysteine. O-Succinyl-L-homoserine + Hydrogen sulfide <=> L-Homocysteine + Succinate (R01288, EC 2.5.1.48). Catalysed by cystathionine gamma-synthase: POX_f08212, POX_g09137.
Indole-3-acetaldehyde <=> Indole-3-acetate. Indole-3-acetaldehyde + NAD+ + H2O <=> Indole-3-acetate + NADH + H+ (R02678, EC 1.2.1.3). Catalysed by aldehyde dehydrogenase (NAD+): POX_b02399, POX_d04855, POX_f08029, POX_g08854.
(Indol-3-yl)acetamide <=> Indole-3-acetate. (Indol-3-yl)acetamide + H2O <=> Indole-3-acetate + Ammonia (R03096, EC 3.5.1.4). Catalysed by amidase: POX_a00601, POX_a01056, POX_b02240, POX_b02383, POX_b02934, POX_b03168, POX_d05536, POX_g08745.
3-Indoleacetonitrile <=> Indole-3-acetate. 3-Indoleacetonitrile + 2 H2O <=> Indole-3-acetate + Ammonia (R03093, EC 3.5.5.1). Catalysed by nitrilase: POX_d05365, POX_g08690.
L-Formylkynurenine <=> Formylanthranilate. L-Formylkynurenine + H2O <=> Formylanthranilate + L-Alanine (R03936, EC 3.7.1.3). Catalysed by kynureninase: POX_e06476, POX_f07930.
Anthranilate <=> L-Kynurenine. L-Kynurenine + H2O <=> Anthranilate + L-Alanine (R00987, EC 3.7.1.3). Catalysed by kynureninase: POX_e06476, POX_f07930.
L-Kynurenine <=> 4-(2-Aminophenyl)-2,4-dioxobutanoate. L-Kynurenine + 2-Oxoglutarate <=> 4-(2-Aminophenyl)-2,4-dioxobutanoate + L-Glutamate (R01956, EC 2.6.1.7). Catalysed by kynurenine aminotransferase: POX_a01540.
3-Hydroxyanthranilate <=> Cinnavalininate. 2 3-Hydroxyanthranilate + 4 Oxygen <=> Cinnavalininate + 2 Superoxide + 2 Hydrogen peroxide + 2 H+ (R02670, EC 1.11.1.21, 1.11.1.6). Catalysed by catalase: POX_b02241, POX_g09237; catalase-peroxidase: POX_d05548.
Nicotinate D-ribonucleotide <=> Nicotinate. Nicotinate D-ribonucleotide + Diphosphate + ADP + Orthophosphate <=> Nicotinate + 5-Phospho-alpha-D-ribose 1-diphosphate + ATP + H2O + H+ (R01724, EC 6.3.4.21). Catalysed by nicotinate phosphoribosyltransferase: POX_b02044.
Nicotinate D-ribonucleotide <=> Deamino-NAD+. Deamino-NAD+ + H2O <=> AMP + Nicotinate D-ribonucleotide (R03004, EC 3.6.1.22). Catalysed by NAD+ diphosphatase: POX_a00503.
Nicotinate D-ribonucleotide <=> Nicotinate D-ribonucleoside. Nicotinate D-ribonucleotide + H2O <=> Nicotinate D-ribonucleoside + Orthophosphate (R03346, EC 3.1.3.-). Catalysed by IMP and pyridine-specific 5'-nucleotidase: POX_g09358.
Nicotinate D-ribonucleoside <=> Nicotinate. Nicotinate D-ribonucleoside + Orthophosphate <=> Nicotinate + alpha-D-Ribose 1-phosphate + H+ (R02295, EC 2.4.2.1). Catalysed by purine-nucleoside phosphorylase: POX_c04460.
Nicotinate D-ribonucleoside <=> Nicotinate. Nicotinate D-ribonucleoside + H2O <=> Nicotinate + D-Ribose (R10046, EC 3.2.2.3). Catalysed by uridine nucleosidase: POX_e06805.
NAD+ <=> NADP+. ATP + NAD+ <=> ADP + NADP+ (R00104, EC 2.7.1.23). Catalysed by NAD+ kinase: POX_b03291.
NAD+ <=> Nicotinamide. NAD+ + Histone N6-acetyl-L-lysine + H2O <=> Nicotinamide + Histone-L-lysine + O-Acetyl-ADP-ribose + H+ (R10633, EC 2.3.1.286). Catalysed by NAD-dependent protein deacetylase SIR2: POX_a01435, POX_d05605, POX_f07728; NAD-dependent protein deacetylase/lipoamidase sirtuin 4: POX_a00835; NAD-dependent protein deacetylase sirtuin 5: POX_a01226.
NAD+ <=> Nicotinamide. NAD+ + Protein N6-acetyl-L-lysine + H2O <=> Nicotinamide + Protein lysine + O-Acetyl-ADP-ribose + H+ (R10634, EC 2.3.1.286). Catalysed by NAD-dependent protein deacetylase SIR2: POX_a01435, POX_d05605, POX_f07728; NAD-dependent protein deacetylase/lipoamidase sirtuin 4: POX_a00835; NAD-dependent protein deacetylase sirtuin 5: POX_a01226.
NAD+ <=> NADP+. NADPH + NAD+ + H+ <=> NADP+ + NADH + H+ (R13176, EC 7.1.1.1). Catalysed by proton-translocating NAD(P)+ transhydrogenase: POX_a00127.
dGDP <=> dGTP. dGTP + Pyruvate <=> dGDP + Phosphoenolpyruvate (R01858, EC 2.7.1.40). Catalysed by pyruvate kinase: POX_b02752.
dGDP <=> dGMP. ATP + dGMP <=> ADP + dGDP (R02090, EC 2.7.4.8). Catalysed by guanylate kinase: POX_d05939.
dCDP <=> dCMP. ATP + dCMP <=> ADP + dCDP (R01665, EC 2.7.4.14). Catalysed by UMP-CMP kinase: POX_c04323.
Links Enzyme N6-(lipoyl)lysine + 4-Methyl-2-oxopentanoate and [Dihydrolipoyllysine-residue (2-methylpropanoyl)transferase] S-(3-methylbutanoyl)dihydrolipoyllysine. 4-Methyl-2-oxopentanoate + Enzyme N6-(lipoyl)lysine <=> [Dihydrolipoyllysine-residue (2-methylpropanoyl)transferase] S-(3-methylbutanoyl)dihydrolipoyllysine + CO2 (R01702, EC 1.2.4.4). Catalysed by 2-oxoisovalerate dehydrogenase E1 component subunit alpha: POX_a01165; 2-oxoisovalerate dehydrogenase E1 component subunit beta: POX_a00933.
1,4-beta-D-Mannan <=> D-Mannose. 1,4-beta-D-Mannan + (n-1) H2O <=> n D-Mannose (R01332, EC 3.2.1.78). Catalysed by mannan endo-1,4-beta-mannosidase: POX_h09767; mannan endo-1,4-beta-mannosidase: POX_b01946, POX_e07224.
Formate <=> CO2. Formate + NAD+ <=> H+ + CO2 + NADH (R00519, EC 1.17.1.9). Catalysed by formate dehydrogenase: POX_c04643.
4-Guanidinobutanamide <=> 4-Guanidinobutanoate. 4-Guanidinobutanamide + H2O <=> 4-Guanidinobutanoate + Ammonia (R03180, EC 3.5.1.4). Catalysed by amidase: POX_a00601, POX_a01056, POX_b02240, POX_b02383, POX_b02934, POX_b03168, POX_d05536, POX_g08745.
D-Arginine <=> 5-Guanidino-2-oxopentanoate. D-Arginine + H2O + Oxygen <=> 5-Guanidino-2-oxopentanoate + Ammonia + Hydrogen peroxide (R02923, EC 1.4.3.3). Catalysed by D-amino-acid oxidase: POX_d05173, POX_d05210, POX_d06014, POX_e07171.
Indole <=> L-Tryptophan. L-Serine + Indole <=> L-Tryptophan + H2O (R00674, EC 4.2.1.20). Catalysed by tryptophan synthase beta chain: POX_g09268.
Pyridoxal phosphate <=> Pyridoxamine phosphate. Pyridoxamine phosphate + H2O + Oxygen <=> Pyridoxal phosphate + Ammonia + Hydrogen peroxide (R00277, EC 1.4.3.5). Catalysed by pyridoxamine 5'-phosphate oxidase: POX_d05507.
Pyridoxamine phosphate <=> Pyridoxamine. ATP + Pyridoxamine <=> ADP + Pyridoxamine phosphate (R02493, EC 2.7.1.35). Catalysed by pyridoxine kinase: POX_e07054.
D-Gluconic acid <=> D-Glucono-1,5-lactone. D-Glucono-1,5-lactone + H2O <=> D-Gluconic acid (R01519, EC 3.1.1.17). Catalysed by gluconolactonase: POX_a01002, POX_g08876.
D-Gluconic acid <=> 6-Phospho-D-gluconate. ATP + D-Gluconic acid <=> ADP + 6-Phospho-D-gluconate (R01737, EC 2.7.1.12). Catalysed by gluconokinase: POX_a01429.
2-Dehydro-3-deoxy-D-gluconate <=> (4S)-4,6-Dihydroxy-2,5-dioxohexanoate. 2-Dehydro-3-deoxy-D-gluconate + NAD+ <=> (4S)-4,6-Dihydroxy-2,5-dioxohexanoate + NADH + H+ (R01542, EC 1.1.1.127). Catalysed by 2-dehydro-3-deoxy-D-gluconate 5-dehydrogenase: POX_c03762.
O-Phospho-L-serine <=> L-Cysteine. O-Phospho-L-serine + Hydrogen sulfide <=> L-Cysteine + Orthophosphate (R07274, EC 2.5.1.47). Catalysed by cysteine synthase: POX_f08313, POX_h09812.
Androstenedione <=> 5alpha-Androstane-3,17-dione. 5alpha-Androstane-3,17-dione + NADP+ <=> Androstenedione + NADPH + H+ (R10242, EC 1.3.1.22). Catalysed by 3-oxo-5-alpha-steroid 4-dehydrogenase 1: POX_f07792; 3-oxo-5-alpha-steroid 4-dehydrogenase 3 / polyprenol reductase: POX_e06814.
Progesterone <=> 5beta-Pregnane-3,20-dione. 5beta-Pregnane-3,20-dione + Acceptor <=> Progesterone + Reduced acceptor (R02215, EC 1.3.99.6). Catalysed by 3-oxo-5-beta-steroid 4-dehydrogenase: POX_d06148.
Progesterone <=> 5beta-Pregnane-3,20-dione. Progesterone + NADPH + H+ <=> 5beta-Pregnane-3,20-dione + NADP+ (R02219, EC 1.3.1.3). Catalysed by 3-oxo-5-beta-steroid 4-dehydrogenase: POX_d06148.
Estrone <=> Estradiol-17beta. Estradiol-17beta + NAD+ <=> Estrone + NADH + H+ (R02352, EC 1.1.1.62). Catalysed by 17beta-estradiol 17-dehydrogenase / very-long-chain 3-oxoacyl-CoA reductase: POX_e07173.
Estriol <=> 16alpha-Hydroxyestrone. Estriol + NAD+ <=> 16alpha-Hydroxyestrone + NADH + H+ (R04681, EC 1.1.1.62). Catalysed by 17beta-estradiol 17-dehydrogenase / very-long-chain 3-oxoacyl-CoA reductase: POX_e07173.
Estriol <=> 16alpha-Hydroxyestrone. Estriol + NADP+ <=> 16alpha-Hydroxyestrone + NADPH + H+ (R04682, EC 1.1.1.62). Catalysed by 17beta-estradiol 17-dehydrogenase / very-long-chain 3-oxoacyl-CoA reductase: POX_e07173.
Estrone <=> Estradiol-17beta. Estradiol-17beta + NADP+ <=> Estrone + NADPH + H+ (R02353, EC 1.1.1.62). Catalysed by 17beta-estradiol 17-dehydrogenase / very-long-chain 3-oxoacyl-CoA reductase: POX_e07173.
dTMP <=> dTDP. dTDP + H2O <=> dTMP + Orthophosphate (R02092, EC 3.6.1.5). Catalysed by Golgi apyrase: POX_d05202.
dTDP <=> dTTP. dTTP + H2O <=> dTDP + Orthophosphate (R02095, EC 3.6.1.5). Catalysed by Golgi apyrase: POX_d05202.
Thymidine <=> dTMP. dTMP + H2O <=> Thymidine + Orthophosphate (R01569, EC 3.1.3.89). Catalysed by 5'-deoxynucleotidase: POX_e07180.
8-Amino-7-oxononanoate <=> 7,8-Diaminononanoate. Spermidine + 8-Amino-7-oxononanoate <=> N-(3-Aminopropyl)-4-aminobutanal + 7,8-Diaminononanoate (R13517, EC 2.6.1.127). Catalysed by bifunctional dethiobiotin synthetase / spermidine---8-amino-7-oxononanoate transaminase: POX_f07633.
7,8-Diaminononanoate <=> 8-Amino-7-(carboxyamino)nonanoate. 7,8-Diaminononanoate + CO2 <=> 8-Amino-7-(carboxyamino)nonanoate (R12933, EC 6.3.3.3). Catalysed by bifunctional dethiobiotin synthetase / spermidine---8-amino-7-oxononanoate transaminase: POX_f07633.
Biotin <=> Biotinyl-5'-AMP. ATP + Biotin <=> Diphosphate + Biotinyl-5'-AMP (R01074, EC 6.3.4.10, 6.3.4.11, 6.3.4.15, 6.3.4.9). Catalysed by biotin---protein ligase: POX_f07849.
Biotinyl-5'-AMP <=> Holo-[carboxylase]. Biotinyl-5'-AMP + Apo-[carboxylase] <=> AMP + Holo-[carboxylase] (R05145, EC 6.3.4.10, 6.3.4.11, 6.3.4.15, 6.3.4.9). Catalysed by biotin---protein ligase: POX_f07849.
(S)-Ureidoglycine <=> (S)-Ureidoglycolate. (S)-Ureidoglycine + H2O <=> (S)-Ureidoglycolate + Ammonia (R05554, EC 3.5.3.26). Catalysed by (S)-ureidoglycine aminohydrolase: POX_e06870.
(S)-Ureidoglycolate <=> Urea. (S)-Ureidoglycolate <=> Glyoxylate + Urea (R00776, EC 4.3.2.3). Catalysed by ureidoglycolate lyase: POX_f08326.
Urea <=> HCO3-. Urea + 2 H2O <=> HCO3- + 2 Ammonia (R13420, EC 3.5.1.5). Catalysed by urease: POX_e06941.
HCO3- <=> CO2. HCO3- + H+ <=> CO2 + H2O (R10092, EC 4.2.1.1). Catalysed by carbonic anhydrase: POX_a01533, POX_g09011.
ADP-glucose <=> D-Glucose 1-phosphate. ADP-glucose + H2O <=> AMP + D-Glucose 1-phosphate (R00951, EC 3.6.1.21). Catalysed by ADP-sugar diphosphatase: POX_a00385.
Starch <=> alpha-D-Glucose. Starch + H2O <=> D-Glucose + Starch (R01790, EC 3.2.1.3). Catalysed by glucoamylase: POX_a00573, POX_b02418.
Starch <=> Dextrin. Starch <=> Dextrin + Maltose (R02112, EC 3.2.1.1). Catalysed by alpha-amylase: POX_b03245, POX_c04732.
Maltodextrin <=> Maltose. Maltodextrin + H2O <=> Maltose (R11262, EC 3.2.1.1). Catalysed by alpha-amylase: POX_b03245, POX_c04732.
Maltose <=> D-Glucose. Maltose + H2O <=> 2 D-Glucose (R00028, EC 3.2.1.20). Catalysed by alpha-glucosidase: POX_b03468, POX_c03853, POX_f08098, POX_g08885.
